Tryptophan metabolism in Escherichia coli P0305260 9
Subsystem of AGORA2 Escherichia coli P0305260 9, a genome-scale metabolic model of Escherichia coli P0305260 9, version 2.01. It holds 11 reactions and 13 genes.

reaction | equation | compartment | EC | gene rule | PMID
ACACT1r: Acetyl Coenzyme A C-Acetyltransferase | 2 Acetyl-CoA <=> Acetoacetyl-CoA + Coenzyme A | cytosol | 2.3.1.9 | (ECP03052609_RS12835 or ECP03052609_RS20760 or ECP03052609_RS12215) or (ECP03052609_RS12835 or ECP03052609_RS12215 or ECP03052609_RS20760 or ECP03052609_RS15280) | -
ANS: anthranilate synthase | chorismate + L-glutamine => anthranilate + L-glutamate + proton + Pyruvate | cytosol | 4.1.3.27 | 1116083.3.1445_1.peg | -
ANPRT: anthranilate phosphoribosyltransferase | anthranilate + 5-Phospho-alpha-D-ribose 1-diphosphate => Diphosphate + N-(5-Phospho-D-ribosyl)anthranilate | cytosol | 2.4.2.18 | 1116083.3.1444_5.peg | -
PRAI: phosphoribosylanthranilate isomerase | N-(5-Phospho-D-ribosyl)anthranilate <=> 1-(2-Carboxyphenylamino)-1-deoxy-D-ribulose 5-phosphate | cytosol | 5.3.1.24 | 1116083.3.1443_9_6.peg | -
IGPS: indole-3-glycerol-phosphate synthase | 1-(2-Carboxyphenylamino)-1-deoxy-D-ribulose 5-phosphate + proton => C-(3-Indolyl)-glycerol 3-phosphate + Carbon dioxide + Water | cytosol | 4.1.1.48 | 1116083.3.1443_9_6.peg | -
TRPS1: tryptophan synthase (indoleglycerol phosphate) | C-(3-Indolyl)-glycerol 3-phosphate + L-serine => Glyceraldehyde 3-phosphate + Water + L-tryptophan | cytosol | 4.2.1.20 | 1116083.3.1441_10.peg or 1116083.3.1442_11.peg | -
TRPS3r: (1S,2R)-1-C-(indol-3-yl)glycerol 3-phosphate | C-(3-Indolyl)-glycerol 3-phosphate <=> Glyceraldehyde 3-phosphate + Indole | cytosol | 4.2.1.20 | ECP03052609_RS07480 and ECP03052609_RS07485 | -
TRPS2: tryptophan synthase (indole) | Indole + L-serine => Water + L-tryptophan | cytosol | 4.2.1.122, 4.2.1.20 | ECP03052609_RS07480 and ECP03052609_RS07485 | -
L_TRPCOO: Tryptophan 2-monooxygenase | O2 + L-tryptophan => Carbon dioxide + Water + Indole-3-acetamide | cytosol | 1.13.12.3 | - | -
TRPAS2i: Tryptophanase (L-tryptophan) irreversible | Water + L-tryptophan => Indole + Ammonium + Pyruvate | cytosol | - | - | -
ANS2: anthranilate synthase 2 | chorismate + Ammonium => anthranilate + Water + proton + Pyruvate | cytosol | 4.1.3.27 | ECP03052609_RS07500 and ECP03052609_RS07495 | -